One subsystem of Phenylobacterium-zucineum (paromita98/RECONSTRUCTION-OF-GENOME-SCALE-METABOLIC-MODEL), a genome-scale metabolic model of Phenylobacterium zucineum: 4 reactions.

1. AMP:diphosphate phospho-D-ribosyltransferase, EC 2.4.2.8
   Adenine + PRPP -> H+ + AMP + PPi  (cytosol)
   KEGG R00190; MetaNetX MNXR95482

2. GMP:diphosphate 5-phospho-alpha-D-ribosyltransferase, EC 2.4.2.8
   PRPP + Guanine -> H+ + PPi + GMP  (cytosol)
   KEGG R01229; MetaNetX MNXR100409

3. 1-(5'-Phosphoribosyl)-5-amino-4-imidazolecarboxamide:pyrophosphate phosphoribosyltransferase, EC 2.4.2.7
   PRPP + 5-Amino-4-imidazolecarboxyamide -> H+ + PPi + AICAR  (cytosol)
   KEGG R04378; MetaNetX MNXR95483

4. adenine phosphoribosyltransferase, EC 2.4.2.7
   H+ + PPi + AICAR <-> PRPP + C04051  (cytosol)
   KEGG R04378; MetaNetX MNXR95483

Subsystem: (aminomethyl)phosphonate degradation